Transport, Peroxisomal in an organism or community that the file does not name
Subsystem of BC07_35 (blhansen/GEM_method_review), a genome-scale metabolic model of an organism or community that the file does not name. It holds 41 reactions and 5 genes.
The model file names no subsystems; reactions are grouped by the subsystem or pathway that their identifiers have in BiGG, VMH, KEGG or MetaCyc, so a group may be only a fragment of its pathway.

- (7Z,10Z,13Z,16Z)-docosatetraenoyl-CoA(4-) [cytoplasm] ⇌ (7Z,10Z,13Z,16Z)-docosatetraenoyl-CoA(4-) [peroxisome]. fatty acid intracellular transport, no gene assigned.
- arachidonoyl-CoA(4-) [cytoplasm] ⇌ arachidonoyl-CoA(4-) [peroxisome]. fatty acid intracellular transport, no gene assigned.
- docosahexaenoyl-CoA(4-) [cytoplasm] ⇌ docosahexaenoyl-CoA(4-) [peroxisome]. fatty acid intracellular transport, no gene assigned.
- (7Z,10Z,13Z,16Z,19Z)-docosapentaenoyl-CoA(4-) [cytoplasm] ⇌ (7Z,10Z,13Z,16Z,19Z)-docosapentaenoyl-CoA(4-) [peroxisome]. fatty acid intracellular transport, no gene assigned.
- carbon dioxide [cytoplasm] ⇌ carbon dioxide [peroxisome]. CO2 peroxisomal transport, no gene assigned.
- coenzyme A(4-) [cytoplasm] ⇌ coenzyme A(4-) [peroxisome]. coenzyme A transport, peroxisomal, no gene assigned.
- butyryl-CoA(4-) + (R)-carnitine ⇌ O-butanoylcarnitine + coenzyme A(4-) in the peroxisome. esterification of butyrylcoa to butyrylcarnitine for transport, encoded by HGNC:2366.
- O-butanoylcarnitine [peroxisome] ⇌ O-butanoylcarnitine [cytoplasm]. transport of bytyrylcarnitine from peroxisomes, encoded by HGNC:1421.
- O-acetyl-L-carnitine [peroxisome] + (R)-carnitine [cytoplasm] → O-acetyl-L-carnitine [cytoplasm] + (R)-carnitine [peroxisome]. carnitine-acetylcarnitine carrier, peroxisomal, encoded by HGNC:2342.
- docosa-4,7,10,13,16-pentaenoyl coenzyme A [cytoplasm] ⇌ docosa-4,7,10,13,16-pentaenoyl coenzyme A [peroxisome]. fatty acid intracellular transport, no gene assigned.
- FADH2(2-) [cytoplasm] ⇌ FADH2(2-) [peroxisome]. FADH2 transporter, peroxisomal, no gene assigned.
- FAD [cytoplasm] ⇌ FAD [peroxisome]. FAD transporter, peroxisomal, no gene assigned.
- 2-trans,6-trans-farnesyl diphosphate(3-) [peroxisome] ⇌ 2-trans,6-trans-farnesyl diphosphate(3-) [endoplasmic reticulum]. lipid, flip-flop intracellular transport, no gene assigned.
- glyoxylate [cytoplasm] ⇌ glyoxylate [peroxisome]. glyoxylate transport, peroxisomal, no gene assigned.
- glycolate [cytoplasm] → glycolate [peroxisome]. glycolate transport into peroxisome, no gene assigned.
- glycine [cytoplasm] ⇌ glycine [peroxisome]. glycine passive transport to peroxisome, no gene assigned.
- hydrogen peroxide [cytoplasm] ⇌ hydrogen peroxide [peroxisome]. hydrogen peroxide peroxisomal transport via diffusion, no gene assigned.
- water [cytoplasm] ⇌ water [peroxisome]. H2O transport, peroxisomal, no gene assigned.
- (E)-hexadec-2-enoyl-CoA(4-) [cytoplasm] ⇌ (E)-hexadec-2-enoyl-CoA(4-) [peroxisome]. hdd2coa intracellular transport, no gene assigned.
- 3-hydroxypyruvate [cytoplasm] ⇌ 3-hydroxypyruvate [peroxisome]. hydroxypyruate transport, peroxisomal, no gene assigned.
- proton [cytoplasm] ⇌ proton [peroxisome]. H transporter, peroxisome, no gene assigned.
- isopentenyl diphosphate(3-) [peroxisome] ⇌ isopentenyl diphosphate(3-) [cytoplasm]. Isopentenyl diphosphate transport (peroxisome), no gene assigned.
- NADPH(4-) [cytoplasm] → NADPH(4-) [peroxisome]. NADPH transporter, peroxisome, no gene assigned.
- NADP(3-) [peroxisome] → NADP(3-) [cytoplasm]. NADP transporter, peroxisome, no gene assigned.
- ammonium [cytoplasm] ⇌ ammonium [peroxisome]. ammonia peroxisomal transport, no gene assigned.
- superoxide [cytoplasm] ⇌ superoxide [peroxisome]. superoxide anion transport via diffusion (peroxisome), no gene assigned.
- dioxygen [cytoplasm] ⇌ dioxygen [peroxisome]. O2  transport, peroxisomal, no gene assigned.
- octanoyl-CoA(4-) [cytoplasm] ⇌ octanoyl-CoA(4-) [peroxisome]. fatty acid intracellular transport, no gene assigned.
- diphosphate(3-) [cytoplasm] ⇌ diphosphate(3-) [peroxisome]. Diphosphate transporter, peroxisome, no gene assigned.
- L-serine [cytoplasm] ⇌ L-serine [peroxisome]. L-serine transport, peroxisomal, no gene assigned.
- (6Z,9Z,12Z,15Z,18Z,21Z)-tetracosahexaenoyl-CoA(4-) [cytoplasm] ⇌ (6Z,9Z,12Z,15Z,18Z,21Z)-tetracosahexaenoyl-CoA(4-) [peroxisome]. fatty acid intracellular transport, no gene assigned.
- (5Z,8Z,11Z,14Z,17Z)-icosapentaenoyl-CoA(4-) [cytoplasm] ⇌ (5Z,8Z,11Z,14Z,17Z)-icosapentaenoyl-CoA(4-) [peroxisome]. fatty acid intracellular transport, no gene assigned.
- (R)-mevalonate [cytoplasm] ⇌ (R)-mevalonate [peroxisome]. MCT 1 Transport reaction, encoded by HGNC:10922.
- choloyl-CoA(4-) [peroxisome] ⇌ choloyl-CoA(4-) [cytoplasm]. Postulated transport reaction, no gene assigned.
- (R)-carnitine [cytoplasm] + O-linoelaidylcarnitine [peroxisome] → (R)-carnitine [peroxisome] + O-linoelaidylcarnitine [cytoplasm]. Facilitated diffusion, no gene assigned.
- C20:4 carnitine [endoplasmic reticulum] + (R)-carnitine [cytoplasm] ⇌ C20:4 carnitine [cytoplasm] + (R)-carnitine [endoplasmic reticulum]. Facilitated diffusion, no gene assigned.
- ATP(4-) [endoplasmic reticulum] + (25R)-3alpha,7alpha,12alpha-trihydroxy-5beta-cholestan-26-oyl-CoA(4-) [endoplasmic reticulum] + water [endoplasmic reticulum] → ADP(3-) [endoplasmic reticulum] + (25R)-3alpha,7alpha,12alpha-trihydroxy-5beta-cholestan-26-oyl-CoA(4-) [peroxisome] + proton [endoplasmic reticulum] + hydrogenphosphate [endoplasmic reticulum]. Postulated transport reaction, no gene assigned.
- propionyl-CoA(4-) [cytoplasm] ⇌ propionyl-CoA(4-) [peroxisome]. Postulated transport reaction, no gene assigned.
- ATP(4-) [cytoplasm] + water [cytoplasm] + linoleoyl-CoA [cytoplasm] → ADP(3-) [cytoplasm] + proton [cytoplasm] + linoleoyl-CoA [peroxisome] + hydrogenphosphate [cytoplasm]. ATP-binding Cassette (ABC) TCDB:3.A.1.203.3, encoded by HGNC:61.
- proton [peroxisome] + (S)-lactate [peroxisome] ⇌ proton [cytoplasm] + (S)-lactate [cytoplasm]. Major Facilitator(MFS) TCDB:2.A.1.13.1, encoded by HGNC:10922.
- (S)-lactate [peroxisome] → (S)-lactate [cytoplasm]. Lactate transport, no gene assigned.